# Metabolic pathways - Staphylococcus aureus MS4 (part 6 of 6)
KEGG pathway sams01100
Organism: Staphylococcus aureus MS4 (Prokaryotes > Bacteria > Bacilli > Staphylococcus)
Projected from a reference pathway through KEGG orthologs, so not all of it need apply to this organism.

Further reactions
Glycerone <=> Glycerone phosphate. Phosphoenolpyruvate + Glycerone <=> Pyruvate + Glycerone phosphate (R01012, EC 2.7.1.121). Catalysed by phosphoenolpyruvate---glycerone phosphotransferase subunit DhaK: NI36_03255; phosphoenolpyruvate---glycerone phosphotransferase subunit DhaL: NI36_03260; phosphoenolpyruvate---glycerone phosphotransferase subunit DhaM: NI36_03265.
4-Aminobutyraldehyde <=> 4-Aminobutanoate. 4-Aminobutyraldehyde + NADP+ + H2O <=> 4-Aminobutanoate + NADPH + H+ (R01986, EC 1.2.1.3). Catalysed by aldehyde dehydrogenase (NAD+): NI36_00770, NI36_10415.
4-Aminobutyraldehyde <=> 4-Aminobutanoate. 4-Aminobutyraldehyde + NAD+ + H2O <=> 4-Aminobutanoate + NADH + H+ (R02549, EC 1.2.1.3). Catalysed by aldehyde dehydrogenase (NAD+): NI36_00770, NI36_10415.
3,4-Dihydroxymandelaldehyde <=> 3,4-Dihydroxyphenylethyleneglycol. 3,4-Dihydroxyphenylethyleneglycol + NAD+ <=> 3,4-Dihydroxymandelaldehyde + NADH + H+ (R04880, EC 1.1.1.1). Catalysed by acetaldehyde dehydrogenase / alcohol dehydrogenase: NI36_00675; alcohol dehydrogenase, propanol-preferring: adhP.
L-Glutamate 5-semialdehyde <=> L-Glutamate. L-Glutamate 5-semialdehyde + NAD+ + H2O <=> L-Glutamate + NADH + H+ (R00245, EC 1.2.1.88). Catalysed by 1-pyrroline-5-carboxylate dehydrogenase: NI36_12780.
3'-Phosphoadenylyl sulfate <=> Adenylyl sulfate. 3'-Phosphoadenylyl sulfate + H2O <=> Adenylyl sulfate + Orthophosphate (R00508, EC 3.1.3.7). Catalysed by bifunctional oligoribonuclease and PAP phosphatase NrnA: NI36_09115.
Galactitol <=> Galactitol 1-phosphate. Galactitol + Protein N(pi)-phospho-L-histidine <=> Galactitol 1-phosphate + Protein histidine (R05570, EC 2.7.1.200). Catalysed by galactitol PTS system EIIA component: NI36_01125; galactitol PTS system EIIB component: NI36_01130; galactitol PTS system EIIC component: gatC (NI36_01135).
Lactose <=> Lactose 6'-phosphate. Protein N(pi)-phospho-L-histidine + Lactose <=> Protein histidine + Lactose 6'-phosphate (R04393, EC 2.7.1.207). Catalysed by lactose PTS system EIIA component: NI36_10820; lactose PTS system EIICB component: NI36_10815.
Lactose 6'-phosphate <=> D-Galactose 6-phosphate. Lactose 6'-phosphate + H2O <=> beta-D-Glucose + D-Galactose 6-phosphate (R03256, EC 3.2.1.85). Catalysed by 6-phospho-beta-galactosidase: NI36_10810.
D-Galactose 6-phosphate <=> D-Tagatose 6-phosphate (R03240, EC 5.3.1.26). Catalysed by galactose-6-phosphate isomerase: NI36_10835, NI36_10840.
sn-Glycerol 3-phosphate <=> Glycerone phosphate. sn-Glycerol 3-phosphate + NAD+ <=> Glycerone phosphate + NADH + H+ (R00842, EC 1.1.1.94). Catalysed by glycerol-3-phosphate dehydrogenase (NAD(P)+): NI36_07285.
sn-Glycerol 3-phosphate <=> Glycerone phosphate. sn-Glycerol 3-phosphate + NADP+ <=> Glycerone phosphate + NADPH + H+ (R00844, EC 1.1.1.94). Catalysed by glycerol-3-phosphate dehydrogenase (NAD(P)+): NI36_07285.
sn-Glycerol 3-phosphate <=> Glycerol. ATP + Glycerol <=> ADP + sn-Glycerol 3-phosphate (R00847, EC 2.7.1.30). Catalysed by glycerol kinase: glpK (NI36_06345).
sn-Glycerol 3-phosphate <=> Glycerone phosphate. sn-Glycerol 3-phosphate + FAD <=> Glycerone phosphate + FADH2 (R00848, EC 1.1.5.3). Catalysed by glycerol-3-phosphate dehydrogenase: NI36_06350.
sn-Glycerol 3-phosphate <=> 1-Acyl-sn-glycerol 3-phosphate. Acyl phosphate + sn-Glycerol 3-phosphate <=> 1-Acyl-sn-glycerol 3-phosphate + Orthophosphate (R12241, EC 2.3.1.275). Catalysed by acyl phosphate:glycerol-3-phosphate acyltransferase: NI36_06670.
1,2-Diacyl-sn-glycerol <=> 3-D-Glucosyl-1,2-diacylglycerol. UDP-glucose + 1,2-Diacyl-sn-glycerol <=> UDP + 3-D-Glucosyl-1,2-diacylglycerol (R02689, EC 2.4.1.315). Catalysed by processive 1,2-diacylglycerol beta-glucosyltransferase: NI36_04840.
3-D-Glucosyl-1,2-diacylglycerol <=> Diglucosyldiacylglycerol. 3-D-Glucosyl-1,2-diacylglycerol + UDP-glucose <=> Diglucosyldiacylglycerol + UDP (R04377, EC 2.4.1.315). Catalysed by processive 1,2-diacylglycerol beta-glucosyltransferase: NI36_04840.
Diglucosyldiacylglycerol <=> Glycerophosphoglycoglycerolipid. Phosphatidylglycerol + Diglucosyldiacylglycerol <=> 1,2-Diacyl-sn-glycerol + Glycerophosphoglycoglycerolipid (R05081, EC 2.7.8.20). Catalysed by lipoteichoic acid synthase: NI36_03620.
alpha-Kojibiosyldiacylglycerol <=> Glycerophosphoglycoglycerolipid. Phosphatidylglycerol + alpha-Kojibiosyldiacylglycerol <=> 1,2-Diacyl-sn-glycerol + Glycerophosphoglycoglycerolipid (R10849, EC 2.7.8.20). Catalysed by lipoteichoic acid synthase: NI36_03620.
N-Acetyl-D-glucosamine 6-phosphate <=> D-Glucosamine 6-phosphate. N-Acetyl-D-glucosamine 6-phosphate + H2O <=> D-Glucosamine 6-phosphate + Acetate (R02059, EC 3.5.1.25). Catalysed by N-acetylglucosamine-6-phosphate deacetylase: NI36_03530.
N-Acetyl-D-glucosamine 6-phosphate <=> N-Acetyl-D-mannosamine 6-phosphate (R02087, EC 5.1.3.9). Catalysed by N-acylglucosamine-6-phosphate 2-epimerase: NI36_01500.
N-Acetyl-D-glucosamine 6-phosphate <=> N-Acetylmuramic acid 6-phosphate. (R)-Lactate + N-Acetyl-D-glucosamine 6-phosphate <=> N-Acetylmuramic acid 6-phosphate + H2O (R08555, EC 4.2.1.126). Catalysed by N-acetylmuramic acid 6-phosphate etherase: murQ (NI36_00875).
CDP-diacylglycerol <=> Phosphatidylglycerophosphate. CDP-diacylglycerol + sn-Glycerol 3-phosphate <=> CMP + Phosphatidylglycerophosphate (R01801, EC 2.7.8.5). Catalysed by CDP-diacylglycerol---glycerol-3-phosphate 3-phosphatidyltransferase: NI36_06265.
Phosphatidylglycerophosphate <=> Phosphatidylglycerol. Phosphatidylglycerophosphate + H2O <=> Phosphatidylglycerol + Orthophosphate (R02029, EC 3.1.3.27). Catalysed by phosphatidylglycerophosphatase: NI36_08595.
Cardiolipin <=> Phosphatidylglycerol. 2 Phosphatidylglycerol <=> Cardiolipin + Glycerol (R07390, EC 2.7.8.-). Catalysed by cardiolipin synthase A/B: NI36_06505, NI36_10215.
D-Glucose 6-phosphate <=> D-Glucose. ATP + D-Glucose <=> ADP + D-Glucose 6-phosphate (R00299, EC 2.7.1.2). Catalysed by glucokinase: NI36_08345.
D-Glucose 6-phosphate <=> D-Fructose 6-phosphate (R00771, EC 5.3.1.9). Catalysed by glucose-6-phosphate isomerase: NI36_04555.
D-Ornithine <=> 5-Amino-2-oxopentanoic acid. D-Ornithine + 2-Oxo acid <=> 5-Amino-2-oxopentanoic acid + D-Amino acid (R02459, EC 2.6.1.21). Catalysed by D-alanine transaminase: NI36_09385.
Glutathione <=> Cys-Gly. Glutathione + H2O <=> Cys-Gly + L-Glutamate (R00494, EC 3.4.19.13). Catalysed by gamma-glutamyltranspeptidase / glutathione hydrolase: NI36_00925.
Cys-Gly <=> Glycine + L-Cysteine. Cys-Gly + H2O <=> L-Cysteine + Glycine (R00899, EC 3.4.11.1). Catalysed by leucyl aminopeptidase: NI36_04455.
Glutathione <=> (5-L-Glutamyl)-L-amino acid. Glutathione + L-Amino acid <=> Cys-Gly + (5-L-Glutamyl)-L-amino acid (R01262, EC 2.3.2.2). Catalysed by gamma-glutamyltranspeptidase / glutathione hydrolase: NI36_00925.
R-S-Glutathione <=> R-S-Cysteinylglycine. R-S-Glutathione + H2O <=> R-S-Cysteinylglycine + L-Glutamate (R03916, EC 2.3.2.2). Catalysed by gamma-glutamyltranspeptidase / glutathione hydrolase: NI36_00925.
R-S-Cysteinylglycine <=> S-Substituted L-cysteine. R-S-Cysteinylglycine + H2O <=> S-Substituted L-cysteine + Glycine (R04951, EC 3.4.11.1). Catalysed by leucyl aminopeptidase: NI36_04455.
Glutathione disulfide <=> Glutathione. Hydrogen peroxide + 2 Glutathione <=> Glutathione disulfide + 2 H2O (R00274, EC 1.11.1.9). Catalysed by glutathione peroxidase: NI36_06370, NI36_13160.
Nitroalkane <=> Nitrite. Ethylnitronate + Oxygen + Reduced FMN <=> Acetaldehyde + Nitrite + FMN + H2O (R00025, EC 1.13.12.16). Catalysed by nitronate monooxygenase: NI36_04340.
L-Asparagine <=> L-Aspartate. L-Asparagine + H2O <=> L-Aspartate + Ammonia (R00485, EC 3.5.1.1). Catalysed by L-asparaginase: NI36_07320.
ITP <=> IMP. ITP + H2O <=> IMP + Diphosphate (R00720, EC 3.6.1.66). Catalysed by XTP/dITP diphosphohydrolase: NI36_05555.
ITP <=> IDP. ATP + IDP <=> ADP + ITP (R00722, EC 2.7.4.6). Catalysed by nucleoside-diphosphate kinase: NI36_07255.
Ethanol <=> Acetaldehyde. Ethanol + NAD+ <=> Acetaldehyde + NADH + H+ (R00754, EC 1.1.1.1). Catalysed by acetaldehyde dehydrogenase / alcohol dehydrogenase: NI36_00675; alcohol dehydrogenase, propanol-preferring: adhP.
D-Sorbitol <=> D-Fructose. D-Sorbitol + NAD+ <=> D-Fructose + NADH + H+ (R00875, EC 1.1.1.14). Catalysed by L-iditol 2-dehydrogenase: NI36_01140, NI36_01150.
D-Ribose <=> D-Ribose 5-phosphate. ATP + D-Ribose <=> ADP + D-Ribose 5-phosphate (R01051, EC 2.7.1.15). Catalysed by ribokinase: NI36_01245.
ADP-ribose <=> D-Ribose 5-phosphate. ADP-ribose + H2O <=> AMP + D-Ribose 5-phosphate (R01054, EC 3.6.1.13, 3.6.1.-). Catalysed by ADP-ribose diphosphatase: NI36_08100.
Butanal <=> Butanoyl-CoA. Butanal + CoA + NAD+ <=> Butanoyl-CoA + NADH + H+ (R01172, EC 1.2.1.10). Catalysed by acetaldehyde dehydrogenase / alcohol dehydrogenase: NI36_00675.
Acyl-[acyl-carrier protein] <=> trans-2,3-Dehydroacyl-[acyl-carrier protein]. Acyl-[acyl-carrier protein] + NADP+ <=> trans-2,3-Dehydroacyl-[acyl-carrier protein] + NADPH + H+ (R01404, EC 1.3.1.10). Catalysed by enoyl-[acyl-carrier protein] reductase I: NI36_04800.
Deoxycytidine <=> dCMP. ATP + Deoxycytidine <=> ADP + dCMP (R01666, EC 2.7.1.74). Catalysed by deoxyadenosine/deoxycytidine kinase: NI36_02765.
(R)-S-Lactoylglutathione <=> (R)-Lactate. (R)-S-Lactoylglutathione + H2O <=> Glutathione + (R)-Lactate (R01736, EC 3.1.2.6). Catalysed by hydroxyacylglutathione hydrolase: NI36_08335.
O-Acetyl-L-homoserine <=> L-Homoserine. Acetyl-CoA + L-Homoserine <=> CoA + O-Acetyl-L-homoserine (R01776, EC 2.3.1.31). Catalysed by homoserine O-acetyltransferase/O-succinyltransferase: NI36_00065.
O-Acetyl-L-homoserine <=> L-Homocysteine. O-Acetyl-L-homoserine + Thiosulfate + Thioredoxin + H+ <=> L-Homocysteine + Sulfite + Thioredoxin disulfide + Acetate (R02026). Catalysed by cystathionine gamma-synthase: NI36_01705.
Imidazole-4-acetaldehyde <=> Imidazole-4-acetate. Imidazole-4-acetaldehyde + NAD+ + H2O <=> Imidazole-4-acetate + NADH + H+ (R04065, EC 1.2.1.3). Catalysed by aldehyde dehydrogenase (NAD+): NI36_00770, NI36_10415.
D-Mannitol 1-phosphate <=> D-Fructose 6-phosphate. D-Mannitol 1-phosphate + NAD+ <=> D-Fructose 6-phosphate + NADH + H+ (R00758, EC 1.1.1.17). Catalysed by mannitol-1-phosphate 5-dehydrogenase: NI36_10610.
Nicotinamide-beta-riboside <=> Nicotinamide. Nicotinamide-beta-riboside + Orthophosphate <=> Nicotinamide + alpha-D-Ribose 1-phosphate (R02294, EC 2.4.2.1). Catalysed by purine-nucleoside phosphorylase: NI36_00615, NI36_10505.
Nicotinamide D-ribonucleotide <=> NAD+. ATP + Nicotinamide D-ribonucleotide <=> Diphosphate + NAD+ (R00137, EC 2.7.7.18). Catalysed by nicotinate-nucleotide adenylyltransferase: NI36_08575.
Deoxycytidine <=> Deoxyuridine. Deoxycytidine + H2O <=> Deoxyuridine + Ammonia (R02485, EC 3.5.4.5). Catalysed by cytidine deaminase: NI36_08450.
Deoxyuridine <=> dUMP. ATP + Deoxyuridine <=> ADP + dUMP (R02099, EC 2.7.1.21). Catalysed by thymidine kinase: NI36_10400.
Deoxyuridine <=> Uracil. Deoxyuridine + Orthophosphate <=> Uracil + 2-Deoxy-D-ribose 1-phosphate (R02484, EC 2.4.2.2, 2.4.2.1). Catalysed by pyrimidine-nucleoside phosphorylase: deoA; purine-nucleoside phosphorylase: NI36_00615, NI36_10505.
Mannitol <=> D-Mannitol 1-phosphate. Protein N(pi)-phospho-L-histidine + Mannitol <=> Protein histidine + D-Mannitol 1-phosphate (R02704, EC 2.7.1.197). Catalysed by mannitol PTS system EIIA component: NI36_10605; mannitol PTS system EIICBA or EIICB component: NI36_10595.
beta-D-Fructose 6-phosphate <=> alpha-D-Glucose 6-phosphate. alpha-D-Glucose 6-phosphate <=> beta-D-Fructose 6-phosphate (R02740, EC 5.3.1.9). Catalysed by glucose-6-phosphate isomerase: NI36_04555.
2-Deoxy-D-ribose 1-phosphate <=> 2-Deoxy-D-ribose 5-phosphate (R02749, EC 5.4.2.7). Catalysed by phosphopentomutase: NI36_00630.
2-Deoxy-D-ribose 5-phosphate <=> D-Glyceraldehyde 3-phosphate. 2-Deoxy-D-ribose 5-phosphate <=> D-Glyceraldehyde 3-phosphate + Acetaldehyde (R01066, EC 4.1.2.4). Catalysed by deoxyribose-phosphate aldolase: NI36_00625, NI36_10500.
2-Deoxy-D-ribose 5-phosphate <=> Deoxyribose. 2-Deoxy-D-ribose 5-phosphate + ADP <=> Deoxyribose + ATP (R02750, EC 2.7.1.15). Catalysed by ribokinase: NI36_01245.
3-Oxoacyl-[acyl-carrier protein] <=> (3R)-3-Hydroxyacyl-[acyl-carrier protein]. (3R)-3-Hydroxyacyl-[acyl-carrier protein] + NADP+ <=> 3-Oxoacyl-[acyl-carrier protein] + NADPH + H+ (R02767, EC 1.1.1.100). Catalysed by 3-oxoacyl-[acyl-carrier protein] reductase: NI36_05985, NI36_06250.
(3R)-3-Hydroxyacyl-[acyl-carrier protein] <=> trans-2,3-Dehydroacyl-[acyl-carrier protein]. (3R)-3-Hydroxyacyl-[acyl-carrier protein] <=> trans-2,3-Dehydroacyl-[acyl-carrier protein] + H2O (R10208, EC 4.2.1.59). Catalysed by 3-hydroxyacyl-[acyl-carrier-protein] dehydratase: NI36_10290.
UDP-N-acetylmuramoyl-L-alanine <=> UDP-N-acetylmuramoyl-L-alanyl-D-glutamate. ATP + UDP-N-acetylmuramoyl-L-alanine + D-Glutamate <=> ADP + Orthophosphate + UDP-N-acetylmuramoyl-L-alanyl-D-glutamate (R02783, EC 6.3.2.9). Catalysed by UDP-N-acetylmuramoylalanine--D-glutamate ligase: murD (NI36_05740).
UDP-N-acetylmuramoyl-L-alanyl-D-glutamate <=> UDP-N-acetylmuramoyl-L-alanyl-gamma-D-glutamyl-L-lysine. ATP + UDP-N-acetylmuramoyl-L-alanyl-D-glutamate + L-Lysine <=> ADP + Orthophosphate + UDP-N-acetylmuramoyl-L-alanyl-gamma-D-glutamyl-L-lysine (R02786, EC 6.3.2.7). Catalysed by UDP-N-acetylmuramoyl-L-alanyl-D-glutamate-L-lysine ligase: NI36_04845.
UDP-N-acetylmuramoyl-L-alanyl-gamma-D-glutamyl-L-lysine <=> UDPMurNAc(oyl-L-Ala-D-gamma-Glu-L-Lys-D-Ala-D-Ala). ATP + UDP-N-acetylmuramoyl-L-alanyl-gamma-D-glutamyl-L-lysine + D-Alanyl-D-alanine <=> ADP + Orthophosphate + UDPMurNAc(oyl-L-Ala-D-gamma-Glu-L-Lys-D-Ala-D-Ala) (R04573, EC 6.3.2.10). Catalysed by UDP-N-acetylmuramoyl-tripeptide--D-alanyl-D-alanine ligase: NI36_10185.
UDPMurNAc(oyl-L-Ala-D-gamma-Glu-L-Lys-D-Ala-D-Ala) <=> MurAc(oyl-L-Ala-D-gamma-Glu-L-Lys-D-Ala-D-Ala)-diphospho-undecaprenol. UDPMurNAc(oyl-L-Ala-D-gamma-Glu-L-Lys-D-Ala-D-Ala) + di-trans,poly-cis-Undecaprenyl phosphate <=> UMP + MurAc(oyl-L-Ala-D-gamma-Glu-L-Lys-D-Ala-D-Ala)-diphospho-undecaprenol (R05629, EC 2.7.8.13). Catalysed by phospho-N-acetylmuramoyl-pentapeptide-transferase: NI36_05735.
MurAc(oyl-L-Ala-D-gamma-Glu-L-Lys-D-Ala-D-Ala)-diphospho-undecaprenol <=> Undecaprenyl-diphospho-N-acetylmuramoyl-(N-acetylglucosamine)-L-alanyl-gamma-D-glutamyl-L-lysyl-D-alanyl-D-alanine. MurAc(oyl-L-Ala-D-gamma-Glu-L-Lys-D-Ala-D-Ala)-diphospho-undecaprenol + UDP-N-acetyl-alpha-D-glucosamine <=> Undecaprenyl-diphospho-N-acetylmuramoyl-(N-acetylglucosamine)-L-alanyl-gamma-D-glutamyl-L-lysyl-D-alanyl-D-alanine + UDP (R05662, EC 2.4.1.227). Catalysed by UDP-N-acetylglucosamine--N-acetylmuramyl-(pentapeptide) pyrophosphoryl-undecaprenol N-acetylglucosamine transferase: NI36_07000.
Undecaprenyl-diphospho-N-acetylmuramoyl-(N-acetylglucosamine)-L-alanyl-D-isoglutaminyl-L-lysyl-D-alanyl-D-alanine <=> Undecaprenyl-diphospho-N-acetylmuramoyl-(N-acetylglucosamine)-L-alanyl-D-isoglutaminyl-L-lysyl-(glycyl)-D-alanyl-D-alanine. Glycyl-tRNA(Gly) + Undecaprenyl-diphospho-N-acetylmuramoyl-(N-acetylglucosamine)-L-alanyl-D-isoglutaminyl-L-lysyl-D-alanyl-D-alanine <=> tRNA(Gly) + Undecaprenyl-diphospho-N-acetylmuramoyl-(N-acetylglucosamine)-L-alanyl-D-isoglutaminyl-L-lysyl-(glycyl)-D-alanyl-D-alanine (R08776, EC 2.3.2.16). Catalysed by peptidoglycan pentaglycine glycine transferase (the first glycine): NI36_11150.
Undecaprenyl-diphospho-N-acetylmuramoyl-(N-acetylglucosamine)-L-alanyl-D-isoglutaminyl-L-lysyl-(glycyl)-D-alanyl-D-alanine <=> Undecaprenyl-diphospho-N-acetylmuramoyl-(N-acetylglucosamine)-L-alanyl-D-isoglutaminyl-L-lysyl-(glycyl)3-D-alanyl-D-alanine. 2 Glycyl-tRNA(Gly) + Undecaprenyl-diphospho-N-acetylmuramoyl-(N-acetylglucosamine)-L-alanyl-D-isoglutaminyl-L-lysyl-(glycyl)-D-alanyl-D-alanine <=> 2 tRNA(Gly) + Undecaprenyl-diphospho-N-acetylmuramoyl-(N-acetylglucosamine)-L-alanyl-D-isoglutaminyl-L-lysyl-(glycyl)3-D-alanyl-D-alanine (R08777, EC 2.3.2.17). Catalysed by peptidoglycan pentaglycine glycine transferase (the second and third glycine): NI36_06780.
Undecaprenyl-diphospho-N-acetylmuramoyl-(N-acetylglucosamine)-L-alanyl-D-isoglutaminyl-L-lysyl-(glycyl)3-D-alanyl-D-alanine <=> Undecaprenyl-diphospho-N-acetylmuramoyl-(N-acetylglucosamine)-L-alanyl-D-isoglutaminyl-L-lysyl-(glycyl)5-D-alanyl-D-alanine. 2 Glycyl-tRNA(Gly) + Undecaprenyl-diphospho-N-acetylmuramoyl-(N-acetylglucosamine)-L-alanyl-D-isoglutaminyl-L-lysyl-(glycyl)3-D-alanyl-D-alanine <=> 2 tRNA(Gly) + Undecaprenyl-diphospho-N-acetylmuramoyl-(N-acetylglucosamine)-L-alanyl-D-isoglutaminyl-L-lysyl-(glycyl)5-D-alanyl-D-alanine (R08778, EC 2.3.2.18). Catalysed by peptidoglycan pentaglycine glycine transferase (the fourth and fifth glycine): NI36_06785.
XTP <=> Xanthosine 5'-phosphate. XTP + H2O <=> Xanthosine 5'-phosphate + Diphosphate (R02720, EC 3.6.1.66). Catalysed by XTP/dITP diphosphohydrolase: NI36_05555.
Pantetheine <=> Pantetheine 4'-phosphate. ATP + Pantetheine <=> ADP + Pantetheine 4'-phosphate (R02971, EC 2.7.1.33). Catalysed by type II pantothenate kinase: NI36_10460.
3-Mercaptolactate <=> Mercaptopyruvate. 3-Mercaptolactate + NAD+ <=> Mercaptopyruvate + NADH + H+ (R03104, EC 1.1.1.27). Catalysed by L-lactate dehydrogenase: NI36_01095, NI36_13040.
UDP-N-acetylmuramoyl-L-alanine <=> UDP-N-acetylmuramate. ATP + UDP-N-acetylmuramate + L-Alanine <=> ADP + Orthophosphate + UDP-N-acetylmuramoyl-L-alanine (R03193, EC 6.3.2.8). Catalysed by UDP-N-acetylmuramate--alanine ligase: NI36_09335.
O-Acetyl-L-homoserine <=> L-Cystathionine. O-Acetyl-L-homoserine + L-Cysteine <=> L-Cystathionine + Acetate (R03217, EC 2.5.1.48). Catalysed by cystathionine gamma-synthase: NI36_01705.
4-Trimethylammoniobutanal <=> 4-Trimethylammoniobutanoate. 4-Trimethylammoniobutanal + NAD+ + H2O <=> 4-Trimethylammoniobutanoate + NADH + H+ (R03283, EC 1.2.1.3). Catalysed by aldehyde dehydrogenase (NAD+): NI36_00770, NI36_10415.
2',3'-Cyclic AMP <=> 3'-AMP. 2',3'-Cyclic AMP + H2O <=> 3'-AMP (R03537, EC 3.1.4.16). Catalysed by 2',3'-cyclic-nucleotide 2'-phosphodiesterase / 3'-nucleotidase: NI36_00660; 2',3'-cyclic-nucleotide 2'-phosphodiesterase: NI36_06290.
3'-AMP <=> Adenosine. 3'-AMP + H2O <=> Adenosine + Orthophosphate (R01562, EC 3.1.3.6). Catalysed by 2',3'-cyclic-nucleotide 2'-phosphodiesterase / 3'-nucleotidase: NI36_00660.
2',3'-Cyclic UMP <=> 3'-UMP. 2',3'-Cyclic UMP + H2O <=> 3'-UMP (R03538, EC 3.1.4.16). Catalysed by 2',3'-cyclic-nucleotide 2'-phosphodiesterase / 3'-nucleotidase: NI36_00660; 2',3'-cyclic-nucleotide 2'-phosphodiesterase: NI36_06290.
3'-UMP <=> Uridine. 3'-UMP + H2O <=> Uridine + Orthophosphate (R01877, EC 3.1.3.6). Catalysed by 2',3'-cyclic-nucleotide 2'-phosphodiesterase / 3'-nucleotidase: NI36_00660.
Carbamate <=> Carbamoyl phosphate. ATP + Carbamate <=> ADP + Carbamoyl phosphate (R01395, EC 2.7.2.2, 6.3.5.5). Catalysed by carbamate kinase: NI36_05660, NI36_13235; carbamoyl-phosphate synthase large subunit: NI36_05845; carbamoyl-phosphate synthase small subunit: NI36_05840.
L-Selenocysteine <=> L-Alanine + Hydrogen selenide. L-Selenocysteine + Reduced acceptor <=> Hydrogen selenide + L-Alanine + Acceptor (R03599, EC 4.4.1.16). Catalysed by cysteine desulfurase / selenocysteine lyase: NI36_04310.
L-Glutamyl-tRNA(Gln) <=> L-Glutamate. ATP + L-Glutamate + tRNA(Gln) <=> AMP + Diphosphate + L-Glutamyl-tRNA(Gln) (R03651, EC 6.1.1.24). Catalysed by nondiscriminating glutamyl-tRNA synthetase: NI36_02625.
2',3'-Cyclic CMP <=> 3'-CMP. 2',3'-Cyclic CMP + H2O <=> 3'-CMP (R03929, EC 3.1.4.16). Catalysed by 2',3'-cyclic-nucleotide 2'-phosphodiesterase / 3'-nucleotidase: NI36_00660; 2',3'-cyclic-nucleotide 2'-phosphodiesterase: NI36_06290.
3'-CMP <=> Cytidine. 3'-CMP + H2O <=> Cytidine + Orthophosphate (R02370, EC 3.1.3.6). Catalysed by 2',3'-cyclic-nucleotide 2'-phosphodiesterase / 3'-nucleotidase: NI36_00660.
5-Hydroxyindoleacetaldehyde <=> 5-Hydroxyindoleacetate. 5-Hydroxyindoleacetaldehyde + NAD+ + H2O <=> 5-Hydroxyindoleacetate + H+ + NADH (R04903, EC 1.2.1.3). Catalysed by aldehyde dehydrogenase (NAD+): NI36_00770, NI36_10415.
5-Hydroxykynurenamine <=> 5-Hydroxykynurenine. 5-Hydroxykynurenamine + CO2 <=> 5-Hydroxykynurenine (R04909, EC 4.1.1.28). Catalysed by aromatic-L-amino-acid/L-tryptophan decarboxylase: NI36_00320.
L-Selenocysteine <=> L-Selenocystathionine. O-Phosphorylhomoserine + L-Selenocysteine <=> L-Selenocystathionine + Orthophosphate (R04944, EC 2.5.1.48). Catalysed by cystathionine gamma-synthase: NI36_01705.
L-Selenocystathionine <=> Selenohomocysteine. L-Selenocystathionine + H2O <=> Selenohomocysteine + Ammonia + Pyruvate (R04941, EC 4.4.1.13). Catalysed by cysteine-S-conjugate beta-lyase: NI36_01700.
Selenohomocysteine <=> L-Selenomethionine. Selenohomocysteine + 5-Methyltetrahydropteroyltri-L-glutamate <=> L-Selenomethionine + Tetrahydropteroyltri-L-glutamate (R09365, EC 2.1.1.13, 2.1.1.14). Catalysed by 5-methyltetrahydropteroyltriglutamate--homocysteine methyltransferase: NI36_01690; methionine synthase / methylenetetrahydrofolate reductase (NADH): NI36_01695.
L-Selenomethionine <=> Selenomethionyl-tRNA(Met). ATP + L-Selenomethionine + tRNA(Met) <=> AMP + Diphosphate + Selenomethionyl-tRNA(Met) (R04773, EC 6.1.1.10). Catalysed by methionyl-tRNA synthetase: NI36_02335.
L-Selenocysteine <=> L-Selenocystathionine. O-Succinyl-L-homoserine + L-Selenocysteine <=> L-Selenocystathionine + Succinate (R04946, EC 2.5.1.48). Catalysed by cystathionine gamma-synthase: NI36_01705.
2',3'-Cyclic GMP <=> Guanosine 3'-phosphate. 2',3'-Cyclic GMP + H2O <=> Guanosine 3'-phosphate (R05135, EC 3.1.4.16). Catalysed by 2',3'-cyclic-nucleotide 2'-phosphodiesterase / 3'-nucleotidase: NI36_00660; 2',3'-cyclic-nucleotide 2'-phosphodiesterase: NI36_06290.
Guanosine 3'-phosphate <=> Guanosine. Guanosine 3'-phosphate + H2O <=> Guanosine + Orthophosphate (R02148, EC 3.1.3.6). Catalysed by 2',3'-cyclic-nucleotide 2'-phosphodiesterase / 3'-nucleotidase: NI36_00660.
trans-3-Chloroacrylic acid <=> trans-3-Chloroallyl aldehyde. trans-3-Chloroallyl aldehyde + H2O <=> trans-3-Chloroacrylic acid + 2 H+ (R05237, EC 1.2.1.3). Catalysed by aldehyde dehydrogenase (NAD+): NI36_00770, NI36_10415.
trans-3-Chloroallyl aldehyde <=> trans-3-Chloro-2-propene-1-ol. trans-3-Chloro-2-propene-1-ol + NAD+ <=> trans-3-Chloroallyl aldehyde + NADH + H+ (R05233, EC 1.1.1.1). Catalysed by acetaldehyde dehydrogenase / alcohol dehydrogenase: NI36_00675; alcohol dehydrogenase, propanol-preferring: adhP.
cis-3-Chloroacrylic acid <=> cis-3-Chloroallyl aldehyde. cis-3-Chloroallyl aldehyde + H2O <=> cis-3-Chloroacrylic acid + 2 H+ (R05238, EC 1.2.1.3). Catalysed by aldehyde dehydrogenase (NAD+): NI36_00770, NI36_10415.
cis-3-Chloroallyl aldehyde <=> cis-3-Chloro-2-propene-1-ol. cis-3-Chloro-2-propene-1-ol + NAD+ <=> cis-3-Chloroallyl aldehyde + NADH + H+ (R05234, EC 1.1.1.1). Catalysed by acetaldehyde dehydrogenase / alcohol dehydrogenase: NI36_00675; alcohol dehydrogenase, propanol-preferring: adhP.
Chloroacetic acid <=> Chloroacetaldehyde. Chloroacetaldehyde + NAD+ + H2O <=> Chloroacetic acid + NADH + H+ (R05286, EC 1.2.1.3). Catalysed by aldehyde dehydrogenase (NAD+): NI36_00770, NI36_10415.
4-Chlorocatechol <=> 5-Chloro-2-hydroxymuconic semialdehyde. 4-Chlorocatechol + Oxygen <=> 5-Chloro-2-hydroxymuconic semialdehyde (R05406, EC 1.13.11.2). Catalysed by catechol 2,3-dioxygenase: NI36_05795, NI36_12600.
L-Allothreonine <=> Glycine. L-Allothreonine <=> Glycine + Acetaldehyde (R06171, EC 4.1.2.48). Catalysed by threonine aldolase: NI36_06495.
(R)-Lipoate <=> Lipoyl-AMP. ATP + (R)-Lipoate <=> Diphosphate + Lipoyl-AMP (R07770, EC 6.3.1.20). Catalysed by lipoate---protein ligase: NI36_01550, NI36_04900.
(S)-2-Aminobutanoate <=> 2-Oxobutanoate. (S)-2-Aminobutanoate + 2-Oxoglutarate <=> 2-Oxobutanoate + L-Glutamate (R10991, EC 2.6.1.42). Catalysed by branched-chain amino acid aminotransferase: NI36_02755.
(R)-Lipoate <=> Enzyme N6-(lipoyl)lysine. ATP + (R)-Lipoate + [Lipoyl-carrier protein]-L-lysine <=> Protein N6-(lipoyl)lysine + AMP + Diphosphate (R11143, EC 6.3.1.20). Catalysed by lipoate---protein ligase: NI36_01550, NI36_04900.
Acyl-[acyl-carrier protein] <=> Acyl phosphate. Acyl-[acyl-carrier protein] + Orthophosphate <=> Acyl phosphate + Acyl-carrier protein (R12240, EC 2.3.1.274). Catalysed by phosphate acyltransferase: NI36_05975.
(R)-Lipoate <=> Lipoylprotein. ATP + (R)-Lipoate + Glycine cleavage system H <=> Lipoylprotein + AMP + Diphosphate (R12433, EC 6.3.1.20). Catalysed by lipoate---protein ligase: NI36_01550, NI36_04900.
Dihydrolipoate <=> Dihydrolipoyl-AMP. ATP + Dihydrolipoate <=> Dihydrolipoyl-AMP + Diphosphate (R12434). Catalysed by lipoate---protein ligase: NI36_01550, NI36_04900.
Acyl-[acyl-carrier protein] + Malonyl-[acyl-carrier protein] <=> 3-Oxoacyl-[acyl-carrier protein] + CO2 + Acyl-carrier protein (R02768, EC 2.3.1.179). Catalysed by 3-oxoacyl-[acyl-carrier-protein] synthase II: NI36_04665.

Other genes on the map
NI36_10350: ATP synthase subunit A [K02108]
NI36_10340: ATP F0F1 synthase subunit B [K02109]
NI36_10345: ATP synthase F0F1 subunit C [K02110]
NI36_10330: ATP F0F1 synthase subunit alpha [K02111; EC 7.1.2.2, 7.2.2.1]
NI36_10320: ATP F0F1 synthase subunit beta [K02112; EC 7.1.2.2, 7.2.2.1]
NI36_10335: ATP synthase F0F1 subunit delta [K02113]
NI36_10315: ATP synthase F0F1 subunit epsilon [K02114]
NI36_10325: ATP synthase F0F1 subunit gamma [K02115]
NI36_00210: peptidase [K02545; EC 3.4.16.4]
NI36_02835: glucosamine-6-phosphate deaminase [K02564; EC 3.5.99.6]
NI36_04435: NADH dehydrogenase [K03885; EC 1.6.5.9]
NI36_04450: NADH dehydrogenase [K03885; EC 1.6.5.9]
NI36_07165: transglycosylase [K05366; EC 2.4.99.28, 3.4.16.4]
NI36_03215: D-alanyl-D-alanine carboxypeptidase [K07258; EC 3.4.16.4]
NI36_12810: N-succinyldiaminopimelate aminotransferase [K08969; EC 2.6.1.117]
NI36_09265: transglycosylase [K12551; EC 2.4.99.28]
NI36_05730: penicillin-binding protein [K12552; EC 3.4.-.-]
NI36_08370: penicillin-binding protein [K12553; EC 3.4.-.-]
NI36_03560: DoxX family protein [K16937; EC 1.8.5.2]

Modules complete in this genome
Cysteine biosynthesis, serine => cysteine (M00021)
Shikimate pathway, phosphoenolpyruvate + erythrose-4P => chorismate (M00022)
Riboflavin biosynthesis, plants and bacteria, GTP => riboflavin/FMN/FAD (M00125)
Tetrahydrofolate biosynthesis, GTP => THF (M00126)
C10-C20 isoprenoid biosynthesis, bacteria (M00364)
Guanine ribonucleotide biosynthesis, IMP => GDP,GTP (M00050)
Pyrimidine ribonucleotide biosynthesis, UMP => UDP/UTP,CDP/CTP (M00052)
Deoxyribonucleotide biosynthesis, ADP/GDP/CDP/UDP => dATP/dGTP/dCTP/dUTP (M00053)
beta-Oxidation, acyl-CoA synthesis (M00086)
C1-unit interconversion, prokaryotes (M00140)
Formaldehyde assimilation, ribulose monophosphate pathway (M00345)
Histidine degradation, histidine => N-formiminoglutamate => glutamate (M00045)
Citrate cycle, first carbon oxidation, oxaloacetate => 2-oxoglutarate (M00010)
Citrate cycle, second carbon oxidation, 2-oxoglutarate => oxaloacetate (M00011)
Glycolysis, core module involving three-carbon compounds (M00002)
Gluconeogenesis, oxaloacetate => fructose-6P (M00003)
PRPP biosynthesis, ribose-5P => PRPP (M00005)
Glycolysis (Embden-Meyerhof pathway), glucose => pyruvate (M00001)
Menaquinone biosynthesis, chorismate (+ polyprenyl-PP) => menaquinol (M00116)
Pantothenate biosynthesis, valine/L-aspartate => pantothenate (M00119)
Pentose phosphate pathway, non-oxidative phase, fructose-6P => ribose-5P (M00007)
Citrate cycle (TCA cycle, Krebs cycle) (M00009)
Methionine biosynthesis, aspartate => homoserine => methionine (M00017)
Threonine biosynthesis, aspartate => homoserine => threonine (M00018)
Coenzyme A biosynthesis, pantothenate => CoA (M00120)
Biotin biosynthesis, pimeloyl-ACP/CoA => biotin (M00123)
UDP-Glc biosynthesis, Glc => UDP-Glc (M00549)
Betaine biosynthesis, choline => betaine (M00555)
Glycine cleavage system (M00621)
Cytochrome aa3-600 menaquinol oxidase (M00416)
F-type ATPase, prokaryotes and chloroplasts (M00157)
Biotin biosynthesis, BioW pathway, pimelate => pimeloyl-CoA => biotin (M00577)
Phosphate acetyltransferase-acetate kinase pathway, acetyl-CoA => acetate (M00579)
Pentose phosphate pathway, archaea, fructose-6P => ribose-5P (M00580)
Fatty acid biosynthesis, initiation (M00082)
Fatty acid biosynthesis, elongation (M00083)
Pyruvate oxidation, pyruvate => acetyl-CoA (M00307)
Arginine biosynthesis, ornithine => arginine (M00844)
Staphyloferrin B biosynthesis, L-serine => staphyloferrin B (M00875)
Staphyloferrin A biosynthesis, L-ornithine => staphyloferrin A (M00876)
Lipoic acid biosynthesis, animals and bacteria, octanoyl-ACP => dihydrolipoyl-H => dihydrolipoyl-E2 (M00883)
Molybdenum cofactor biosynthesis, GTP => molybdenum cofactor (M00880)
UDP-L-FucNAc biosynthesis, UDP-GlcNAc => UDP-L-FucNAc (M00923)
Staphylopine biosynthesis, L-histidine => staphylopine (M00949)
Proline degradation, proline => glutamate (M00970)
Proline metabolism (M00972)
Heme biosynthesis, bacteria, glutamyl-tRNA => coproporphyrin III => heme (M00926)
UDP-GlcNAc biosynthesis, prokaryotes, Fru-6P => UDP-GlcNAc (M00909)
Pyridoxal phosphate biosynthesis, R5P + glyceraldehyde-3P + glutamine => pyridoxal-P (M00916)
Thiamine salvage pathway, HMP/HET => TMP (M00899)
UDP-MurNAc biosynthesis, Fru-6P => UDP-MurNAc (M00995)
PreQ1 biosynthesis, GTP => 7-Aminomethyl-7-deazaguanine (M00988)
UDP-ManNAcA biosynthesis, UDP-GlcNAc => UDP-ManNAcA (M01014)

Related pathways
Glycolysis / Gluconeogenesis; Citrate cycle (TCA cycle); Pentose phosphate pathway; Pentose and glucuronate interconversions; Fructose and mannose metabolism; Galactose metabolism; Ascorbate and aldarate metabolism; Fatty acid biosynthesis; Fatty acid degradation; Ubiquinone and other terpenoid-quinone biosynthesis; Oxidative phosphorylation; Arginine biosynthesis; Purine metabolism; Pyrimidine metabolism; Alanine, aspartate and glutamate metabolism; Glycine, serine and threonine metabolism; Monobactam biosynthesis; Cysteine and methionine metabolism; Valine, leucine and isoleucine degradation; Valine, leucine and isoleucine biosynthesis; Lysine biosynthesis; Lysine degradation; Arginine and proline metabolism; Histidine metabolism; Tyrosine metabolism; Phenylalanine metabolism; Benzoate degradation; Tryptophan metabolism; Phenylalanine, tyrosine and tryptophan biosynthesis; Novobiocin biosynthesis; beta-Alanine metabolism; Taurine and hypotaurine metabolism; Selenocompound metabolism; Cyanoamino acid metabolism; D-Amino acid metabolism; Glutathione metabolism; Starch and sucrose metabolism; Amino sugar and nucleotide sugar metabolism; Streptomycin biosynthesis; O-Antigen nucleotide sugar biosynthesis; O-Antigen repeat unit biosynthesis; Exopolysaccharide biosynthesis; Peptidoglycan biosynthesis; Teichoic acid biosynthesis; Glycerolipid metabolism; Inositol phosphate metabolism; Glycerophospholipid metabolism; alpha-Linolenic acid metabolism; Pyruvate metabolism; Xylene degradation; Chloroalkane and chloroalkene degradation; Naphthalene degradation; Glyoxylate and dicarboxylate metabolism; Propanoate metabolism; Styrene degradation; Butanoate metabolism; C5-Branched dibasic acid metabolism; One carbon pool by folate; Methane metabolism; Thiamine metabolism; Riboflavin metabolism; Vitamin B6 metabolism; Nicotinate and nicotinamide metabolism; Pantothenate and CoA biosynthesis; Biotin metabolism; Lipoic acid metabolism; Folate biosynthesis; Porphyrin metabolism; Terpenoid backbone biosynthesis; Carotenoid biosynthesis; Pinene, camphor and geraniol degradation; Nitrogen metabolism; Sulfur metabolism; Biosynthesis of various other secondary metabolites; Biosynthesis of various antibiotics; Biosynthesis of various plant secondary metabolites
